Autophagy - yeast in Yarrowia lipolytica
Subsystem of v4.1.2 (Halion1/dFBA-Y.lipo), a genome-scale metabolic model of Yarrowia lipolytica. It holds 15 reactions and 6 genes.

1. 4PP-IP5 pyrophosphorylation to 4,5-PP2-IP4, EC 2.7.4.21
   4-diphospho-1D-myo-inositol pentakisphosphate + ATP + 2 H+ -> 4,5-bis(diphospho)-1D-myo-inositol tetrakisphosphate + ADP + H2O  (cytoplasm)
   Genes: YALI0F14025g
   Evidence: PMID 17412958
   Note: Reaction included due to orthology with S. cerevisiae gene, added by getModelFromHomology

2. 5-diphosphoinositol-1,2,3,4,6-pentakisphosphate synthase, EC 2.7.4.21
   ATP + H+ + myo-inositol hexakisphosphate -> 5-diphospho-1D-myo-inositol pentakisphosphate + ADP  (cytoplasm)
   Genes: YALI0F14025g
   Evidence: PMID 11956213
   Note: Reaction included due to orthology with S. cerevisiae gene, added by getModelFromHomology

3. 6PP-IP5 pyrophosphorylation to 5,6-PP2-IP4, EC 2.7.4.21
   6-diphospho-1D-myo-inositol pentakisphosphate + ATP + 2 H+ -> 5,6-bis(diphospho)-1D-myo-inositol tetrakisphosphate + ADP + H2O  (cytoplasm)
   Genes: YALI0F14025g
   Evidence: PMID 17412958
   Note: Reaction included due to orthology with S. cerevisiae gene, added by getModelFromHomology

4. diphosphoinositol-1,3,4,6-tetrakisphosphate synthase, EC 2.7.4.21
   ATP + 5 H+ + myo-inositol 1,3,4,5,6-pentakisphosphate + 2 phosphate -> 5,6-bis(diphospho)-1D-myo-inositol tetrakisphosphate + ADP + 2 H2O  (cytoplasm)
   Genes: YALI0F14025g
   Evidence: PMID 11956213
   Note: Reaction included due to orthology with S. cerevisiae gene, added by getModelFromHomology

5. inositol-1,4,5-triphosphate 6-kinase, nucleus, EC 2.7.1.151
   1D-myo-inositol 1,4,5-trisphosphate + ATP + H+ -> 1D-myo-inositol 1,4,5,6-tetrakisphosphate + ADP  (nucleus)
   Genes: YALI0B11286g
   Evidence: PMID 11956213
   Note: Reaction included due to orthology with S. cerevisiae gene, added by getModelFromHomology

6. inositol-1,4,5,6- tetrakisphosphate 3-kinase, nucleus, EC 2.7.1.151
   1D-myo-inositol 1,4,5,6-tetrakisphosphate + ATP + H+ -> ADP + myo-inositol 1,3,4,5,6-pentakisphosphate  (nucleus)
   Genes: YALI0B11286g
   Evidence: PMID 11956213
   Note: Reaction included due to orthology with S. cerevisiae gene, added by getModelFromHomology

7. inositol-1,4,5-trisphosphate 3-kinase, nucleus, EC 2.7.1.151
   1D-myo-inositol 1,4,5-trisphosphate + ATP + H+ -> 1D-myo-inositol 1,3,4,5-tetrakisphosphate + ADP  (nucleus)
   Genes: YALI0B11286g
   Evidence: PMID 11956213
   Note: Reaction included due to orthology with S. cerevisiae gene, added by getModelFromHomology

8. inositol-1,3,4,5-triphosphate 6-kinase, nucleus, EC 2.7.1.151
   1D-myo-inositol 1,3,4,5-tetrakisphosphate + ATP + H+ -> ADP + myo-inositol 1,3,4,5,6-pentakisphosphate  (nucleus)
   Genes: YALI0B11286g
   Evidence: PMID 11956213
   Note: Reaction included due to orthology with S. cerevisiae gene, added by getModelFromHomology

9. serine palmitotransferase, EC 2.3.1.50
   L-serine + palmitoyl-CoA -> 3-ketosphinganine + CO2 + CoA  (endoplasmic reticulum)
   Genes: YALI0F15345g and YALI0C03179g
   Evidence: PMID 10713067, 18296751, 2066332, 8058731
   Note: Reaction included due to orthology and bidirectional BLAST with S. cerevisiae gene, added by getModelFromHomology, manual curated grRules

10. L-aspartate transport
   H+ [vacuole] + L-asparagine [vacuole] -> H+ [cytoplasm] + L-asparagine [cytoplasm]
   Genes: YALI0E10637g
   Evidence: PMID 11274162
   Note: Reaction included due to orthology and bidirectional BLAST with S. cerevisiae gene, added by getModelFromHomology

11. L-glutamine transport
   H+ [vacuole] + L-glutamine [vacuole] -> H+ [cytoplasm] + L-glutamine [cytoplasm]
   Genes: YALI0E10637g
   Evidence: PMID 11274162
   Note: Reaction included due to orthology and bidirectional BLAST with S. cerevisiae gene, added by getModelFromHomology

12. L-isoleucine transport
   H+ [vacuole] + L-isoleucine [vacuole] -> H+ [cytoplasm] + L-isoleucine [cytoplasm]
   Genes: YALI0E10637g
   Evidence: PMID 11274162
   Note: Reaction included due to orthology and bidirectional BLAST with S. cerevisiae gene, added by getModelFromHomology

13. L-leucine transport, vacuoluar
   H+ [vacuole] + L-leucine [vacuole] -> H+ [cytoplasm] + L-leucine [cytoplasm]
   Genes: YALI0E10637g
   Evidence: PMID 11274162
   Note: Reaction included due to orthology and bidirectional BLAST with S. cerevisiae gene, added by getModelFromHomology

14. L-tyrosine transport
   H+ [vacuole] + L-tyrosine [vacuole] -> H+ [cytoplasm] + L-tyrosine [cytoplasm]
   Genes: YALI0E10637g
   Evidence: PMID 11274162
   Note: Reaction included due to orthology and bidirectional BLAST with S. cerevisiae gene, added by getModelFromHomology

15. PI 3-P phosphatase, EC 3.1.3.-, 3.1.3.36, 3.1.3.64
   H2O + 1-phosphatidyl-1D-myo-inositol 3-phosphate -> phosphate + 1-phosphatidyl-1D-myo-inositol  (cytoplasm)
   Genes: YALI0D06413g
   Evidence: PMID 22345606
   Note: Reaction included due to bidirectional BLAST with S. cerevisiae gene, collapsed lipid metabolism